Taurine and hypotaurine metabolism in Catenulispora acidiphila DSM 44928
Subsystem of KBase model GCF_000024025.1, a genome-scale metabolic model of Catenulispora acidiphila DSM 44928. It holds 3 reactions and 5 genes.
The model file names no subsystems; reactions are grouped by the subsystem or pathway that their identifiers have in BiGG, VMH, KEGG or MetaCyc, so a group may be only a fragment of its pathway.

1. ATP:acetate phosphotransferase, EC 2.7.2.1, 2.7.2.15
   ATP + Acetate <=> ADP + Acetylphosphate  (cytosol)
   Genes: CACI_RS30690

2. acetyl-CoA:phosphate acetyltransferase, EC 2.3.1.8
   Phosphate + Acetyl-CoA <=> CoA + Acetylphosphate  (cytosol)
   Genes: CACI_RS30695

3. Taurine, 2-oxoglutarate:O2 oxidoreductase (sulfite-forming), EC 1.14.11.17
   O2 + 2-Oxoglutarate + Taurine => CO2 + Succinate + Sulfite + Aminoacetaldehyde  (cytosol)
   Genes: CACI_RS21310 and CACI_RS28450 and CACI_RS18765

Genes: CACI_RS30690, CACI_RS30695, CACI_RS21310, CACI_RS28450, CACI_RS18765